# 2-Oxocarboxylic acid metabolism - Klebsiella pneumoniae subsp. pneumoniae KPR0928
KEGG pathway kpq01210
Organism: Klebsiella pneumoniae subsp. pneumoniae KPR0928 (Prokaryotes > Bacteria > Enterobacteria > Klebsiella)
Derived from the reference map by orthology, which does not show that the pathway is active here.
Class: Pathway map

[Valine/isoleucine biosynthesis, pyruvate => valine / 2-oxobutanoate => isoleucine (module M00019, complete in this genome)]
(1) Pyruvate => (S)-2-Acetolactate. (S)-2-Acetolactate + CO2 <=> 2 Pyruvate (R00226, EC 2.2.1.6). Catalysed by acetolactate synthase I/II/III large subunit: KPR0928_00615, KPR0928_04045, KPR0928_14990, KPR0928_20205, KPR0928_21555, KPR0928_25575; acetolactate synthase I/III small subunit: ilvH (KPR0928_04050), KPR0928_25570; acetolactate synthase II small subunit: ilvM (KPR0928_00620).
(2) (S)-2-Acetolactate <=> 3-Hydroxy-3-methyl-2-oxobutanoic acid (R05071, EC 1.1.1.86). Catalysed by ketol-acid reductoisomerase: KPR0928_00645.
(3) 3-Hydroxy-3-methyl-2-oxobutanoic acid => (R)-2,3-Dihydroxy-3-methylbutanoate. (R)-2,3-Dihydroxy-3-methylbutanoate + NADP+ <=> 3-Hydroxy-3-methyl-2-oxobutanoic acid + NADPH + H+ (R04440, EC 1.1.1.86). Catalysed by ketol-acid reductoisomerase: KPR0928_00645.
* Alternative to steps 2-3: (S)-2-Acetolactate => (R)-2,3-Dihydroxy-3-methylbutanoate. (R)-2,3-Dihydroxy-3-methylbutanoate + NADP+ <=> (S)-2-Acetolactate + NADPH + H+ (R04439, EC 1.1.1.86). Catalysed by ketol-acid reductoisomerase: KPR0928_00645.
(4) (R)-2,3-Dihydroxy-3-methylbutanoate => 3-Methyl-2-oxobutanoic acid. (R)-2,3-Dihydroxy-3-methylbutanoate <=> 3-Methyl-2-oxobutanoic acid + H2O (R04441, EC 4.2.1.9). Catalysed by dihydroxy-acid dehydratase: KPR0928_00630.
(5) 3-Methyl-2-oxobutanoic acid <=> L-Valine. L-Valine + 2-Oxoglutarate <=> 3-Methyl-2-oxobutanoic acid + L-Glutamate (R01214, EC 2.6.1.42). Catalysed by branched-chain amino acid aminotransferase: KPR0928_00625.
(6) New starting compound: 2-Oxobutanoate => (S)-2-Aceto-2-hydroxybutanoate. Pyruvate + 2-Oxobutanoate <=> (S)-2-Aceto-2-hydroxybutanoate + CO2 (R08648, EC 2.2.1.6). Catalysed by acetolactate synthase I/II/III large subunit: KPR0928_00615, KPR0928_04045, KPR0928_14990, KPR0928_20205, KPR0928_21555, KPR0928_25575; acetolactate synthase I/III small subunit: ilvH, KPR0928_25570; acetolactate synthase II small subunit: ilvM.
(7) (S)-2-Aceto-2-hydroxybutanoate <=> (R)-3-Hydroxy-3-methyl-2-oxopentanoate (R05069, EC 1.1.1.86). Catalysed by ketol-acid reductoisomerase: KPR0928_00645.
(8) (R)-3-Hydroxy-3-methyl-2-oxopentanoate => (R)-2,3-Dihydroxy-3-methylpentanoate. (R)-2,3-Dihydroxy-3-methylpentanoate + NADP+ <=> (R)-3-Hydroxy-3-methyl-2-oxopentanoate + NADPH + H+ (R05068, EC 1.1.1.86). Catalysed by ketol-acid reductoisomerase: KPR0928_00645.
(9) (R)-2,3-Dihydroxy-3-methylpentanoate => (S)-3-Methyl-2-oxopentanoic acid. (R)-2,3-Dihydroxy-3-methylpentanoate <=> (S)-3-Methyl-2-oxopentanoic acid + H2O (R05070, EC 4.2.1.9). Catalysed by dihydroxy-acid dehydratase: KPR0928_00630.
(10) (S)-3-Methyl-2-oxopentanoic acid <=> L-Isoleucine. L-Isoleucine + 2-Oxoglutarate <=> (S)-3-Methyl-2-oxopentanoic acid + L-Glutamate (R02199, EC 2.6.1.42). Catalysed by branched-chain amino acid aminotransferase: KPR0928_00625.

[Citrate cycle, first carbon oxidation, oxaloacetate => 2-oxoglutarate (module M00010, complete in this genome)]
(1) Oxaloacetate + Acetyl-CoA => Citrate. Citrate + CoA <=> Acetyl-CoA + H2O + Oxaloacetate (R00351, EC 2.3.3.1). Catalysed by citrate synthase: gltA (KPR0928_06435), gltA (KPR0928_07735).
(2) Citrate => Isocitrate. Citrate <=> cis-Aconitate + H2O (R01325, EC 4.2.1.3). Catalysed by aconitate hydratase 2 / 2-methylisocitrate dehydratase: KPR0928_04255; aconitate hydratase A / 2-methylisocitrate dehydratase: KPR0928_10960. Then: Isocitrate <=> cis-Aconitate + H2O (R01900, EC 4.2.1.3). Catalysed by aconitate hydratase 2 / 2-methylisocitrate dehydratase: KPR0928_04255; aconitate hydratase A / 2-methylisocitrate dehydratase: KPR0928_10960. Alternatively: Citrate <=> Isocitrate (R01324, EC 4.2.1.3). Catalysed by aconitate hydratase 2 / 2-methylisocitrate dehydratase: KPR0928_04255; aconitate hydratase A / 2-methylisocitrate dehydratase: KPR0928_10960.
(3) Isocitrate => 2-Oxoglutarate. Isocitrate + NADP+ <=> Oxalosuccinate + NADPH + H+ (R01899, EC 1.1.1.42). Catalysed by isocitrate dehydrogenase: KPR0928_10240. Then: Oxalosuccinate <=> 2-Oxoglutarate + CO2 (R00268, EC 1.1.1.42). Catalysed by isocitrate dehydrogenase: KPR0928_10240. Alternatively: Isocitrate + NADP+ <=> 2-Oxoglutarate + CO2 + NADPH + H+ (R00267, EC 1.1.1.42). Catalysed by isocitrate dehydrogenase: KPR0928_10240.

[Ornithine biosynthesis, glutamate => ornithine (module M00028, complete in this genome)]
(1) L-Glutamate => N-Acetyl-L-glutamate. Acetyl-CoA + L-Glutamate <=> CoA + N-Acetyl-L-glutamate (R00259, EC 2.3.1.1). Catalysed by amino-acid N-acetyltransferase: KPR0928_20860.
(2) N-Acetyl-L-glutamate => N-Acetyl-L-glutamate 5-phosphate. ATP + N-Acetyl-L-glutamate <=> ADP + N-Acetyl-L-glutamate 5-phosphate (R02649, EC 2.7.2.8). Catalysed by acetylglutamate kinase: KPR0928_00515.
(3) N-Acetyl-L-glutamate 5-phosphate => N-Acetyl-L-glutamate 5-semialdehyde. N-Acetyl-L-glutamate 5-semialdehyde + Orthophosphate + NADP+ <=> N-Acetyl-L-glutamate 5-phosphate + NADPH + H+ (R03443, EC 1.2.1.38). Catalysed by N-acetyl-gamma-glutamyl-phosphate reductase: KPR0928_00510.
(4) N-Acetyl-L-glutamate 5-semialdehyde => N-Acetylornithine. N-Acetylornithine + 2-Oxoglutarate <=> N-Acetyl-L-glutamate 5-semialdehyde + L-Glutamate (R02283, EC 2.6.1.11). Catalysed by acetylornithine/N-succinyldiaminopimelate aminotransferase: argD (KPR0928_23895).
(5) N-Acetylornithine => L-Ornithine. N-Acetylornithine + H2O <=> Acetate + L-Ornithine (R00669, EC 3.5.1.16). Catalysed by acetylornithine deacetylase: KPR0928_00505.

[Leucine biosynthesis, 2-oxoisovalerate => 2-oxoisocaproate (module M00432, complete in this genome)]
(1) 3-Methyl-2-oxobutanoic acid + Acetyl-CoA => alpha-Isopropylmalate. alpha-Isopropylmalate + CoA <=> Acetyl-CoA + 3-Methyl-2-oxobutanoic acid + H2O (R01213, EC 2.3.3.13). Catalysed by 2-isopropylmalate synthase: KPR0928_04035, KPR0928_19855.
(2) alpha-Isopropylmalate => (2R,3S)-3-Isopropylmalate. alpha-Isopropylmalate <=> 2-Isopropylmaleate + H2O (R03968, EC 4.2.1.33). Catalysed by 3-isopropylmalate/(R)-2-methylmalate dehydratase large subunit: KPR0928_04025; 3-isopropylmalate/(R)-2-methylmalate dehydratase small subunit: leuD (KPR0928_04020). Then: (2R,3S)-3-Isopropylmalate <=> 2-Isopropylmaleate + H2O (R04001, EC 4.2.1.33). Catalysed by 3-isopropylmalate/(R)-2-methylmalate dehydratase large subunit: KPR0928_04025; 3-isopropylmalate/(R)-2-methylmalate dehydratase small subunit: leuD.
(3) (2R,3S)-3-Isopropylmalate => 4-Methyl-2-oxopentanoate. (2R,3S)-3-Isopropylmalate + NAD+ <=> (2S)-2-Isopropyl-3-oxosuccinate + NADH + H+ (R04426, EC 1.1.1.85). Catalysed by 3-isopropylmalate dehydrogenase: KPR0928_04030. Then: 4-Methyl-2-oxopentanoate + CO2 <=> (2S)-2-Isopropyl-3-oxosuccinate (R01652). Non-enzymatic.

[Pyruvate oxidation, pyruvate => acetyl-CoA (module M00307, complete in this genome)]
(1) Pyruvate + Thiamin diphosphate => 2-(alpha-Hydroxyethyl)thiamine diphosphate. Pyruvate + Thiamin diphosphate <=> 2-(alpha-Hydroxyethyl)thiamine diphosphate + CO2 (R00014, EC 1.2.4.1, 2.2.1.6). Catalysed by pyruvate dehydrogenase E1 component: aceE (KPR0928_04225); acetolactate synthase I/II/III large subunit: KPR0928_00615, KPR0928_04045, KPR0928_14990, KPR0928_20205, KPR0928_21555, KPR0928_25575; acetolactate synthase I/III small subunit: ilvH, KPR0928_25570; acetolactate synthase II small subunit: ilvM.
(2) 2-(alpha-Hydroxyethyl)thiamine diphosphate + Enzyme N6-(lipoyl)lysine <=> [Dihydrolipoyllysine-residue acetyltransferase] S-acetyldihydrolipoyllysine + Thiamin diphosphate (R03270, EC 1.2.4.1). Catalysed by pyruvate dehydrogenase E1 component: aceE.
(3) [Dihydrolipoyllysine-residue acetyltransferase] S-acetyldihydrolipoyllysine => Acetyl-CoA + Enzyme N6-(dihydrolipoyl)lysine. Acetyl-CoA + Enzyme N6-(dihydrolipoyl)lysine <=> CoA + [Dihydrolipoyllysine-residue acetyltransferase] S-acetyldihydrolipoyllysine (R02569, EC 2.3.1.12). Catalysed by pyruvate dehydrogenase E2 component (dihydrolipoyllysine-residue acetyltransferase): aceF (KPR0928_04230).
* Alternative to steps 1-3: Pyruvate => Acetyl-CoA. Pyruvate + CoA + NAD+ <=> Acetyl-CoA + CO2 + NADH + H+ (R00209, EC 1.2.1.104). Catalysed by pyruvate dehydrogenase E1 component: aceE; dihydrolipoyl dehydrogenase: KPR0928_04235; pyruvate dehydrogenase E2 component (dihydrolipoyllysine-residue acetyltransferase): aceF. Alternatively: 2 Reduced ferredoxin + Acetyl-CoA + CO2 + 2 H+ <=> 2 Oxidized ferredoxin + Pyruvate + CoA (R01196, EC 1.2.7.1). Catalysed by pyruvate-ferredoxin/flavodoxin oxidoreductase: KPR0928_11800. Alternatively: Pyruvate + CoA + Oxidized flavodoxin <=> Acetyl-CoA + CO2 + Reduced flavodoxin (R10866, EC 1.2.8.1). Catalysed by pyruvate-ferredoxin/flavodoxin oxidoreductase: KPR0928_11800.
(4) Enzyme N6-(dihydrolipoyl)lysine => Enzyme N6-(lipoyl)lysine. Enzyme N6-(dihydrolipoyl)lysine + NAD+ <=> Enzyme N6-(lipoyl)lysine + NADH + H+ (R07618, EC 1.8.1.4). Catalysed by dihydrolipoyl dehydrogenase: KPR0928_04235.

[Ectoine biosynthesis, aspartate => ectoine (module M00033, partly present)]
(1) L-Aspartate => 4-Phospho-L-aspartate. ATP + L-Aspartate <=> ADP + 4-Phospho-L-aspartate (R00480, EC 2.7.2.4). Catalysed by aspartate kinase: KPR0928_01345.
(2) 4-Phospho-L-aspartate => L-Aspartate 4-semialdehyde. L-Aspartate 4-semialdehyde + Orthophosphate + NADP+ <=> 4-Phospho-L-aspartate + NADPH + H+ (R02291, EC 1.2.1.11). Catalysed by aspartate-semialdehyde dehydrogenase: KPR0928_13550, KPR0928_24175.
(3) L-Aspartate 4-semialdehyde => L-2,4-Diaminobutanoate. L-Glutamate + L-Aspartate 4-semialdehyde <=> 2-Oxoglutarate + L-2,4-Diaminobutanoate (R06977, EC 2.6.1.76). Catalysed by diaminobutyrate-2-oxoglutarate transaminase: KPR0928_13725.
(4) L-2,4-Diaminobutanoate => N(gamma)-Acetyldiaminobutyrate. Reaction R06978. No gene is listed for this step.
(5) N(gamma)-Acetyldiaminobutyrate => Ectoine. Reaction R06979. No gene is listed for this step.

[Isoleucine biosynthesis, pyruvate => 2-oxobutanoate (module M00535, partly present)]
(1) Pyruvate => (R)-2-Methylmalate. Reaction R07399. No gene is listed for this step.
(2) (R)-2-Methylmalate => 2-Methylmaleate. (R)-2-Methylmalate <=> 2-Methylmaleate + H2O (R03896, EC 4.2.1.35). Catalysed by 3-isopropylmalate/(R)-2-methylmalate dehydratase large subunit: KPR0928_04025; 3-isopropylmalate/(R)-2-methylmalate dehydratase small subunit: leuD.
(3) 2-Methylmaleate => D-erythro-3-Methylmalate. 2-Methylmaleate + H2O <=> D-erythro-3-Methylmalate (R03898, EC 4.2.1.35). Catalysed by 3-isopropylmalate/(R)-2-methylmalate dehydratase large subunit: KPR0928_04025; 3-isopropylmalate/(R)-2-methylmalate dehydratase small subunit: leuD.
(4) D-erythro-3-Methylmalate => 2-Oxobutanoate. 2-Oxobutanoate + CO2 + NADH + H+ <=> D-erythro-3-Methylmalate + NAD+ (R00994, EC 1.1.1.85). Catalysed by 3-isopropylmalate dehydrogenase: KPR0928_04030.

[Further reactions]
* 2-Oxoglutarate <=> L-Glutamate. L-Alanine + 2-Oxoglutarate <=> Pyruvate + L-Glutamate (R00258, EC 2.6.1.2). Catalysed by alanine-synthesizing transaminase: KPR0928_18310.
* Links 2-Oxoglutarate + L-Phenylalanine and L-Glutamate + Phenylpyruvate. L-Phenylalanine + 2-Oxoglutarate <=> Phenylpyruvate + L-Glutamate (R00694, EC 2.6.1.1). Catalysed by aspartate aminotransferase: KPR0928_09100.
* Links 2-Oxoglutarate + L-Tyrosine and L-Glutamate + 3-(4-Hydroxyphenyl)pyruvate. L-Tyrosine + 2-Oxoglutarate <=> 3-(4-Hydroxyphenyl)pyruvate + L-Glutamate (R00734, EC 2.6.1.1). Catalysed by aspartate aminotransferase: KPR0928_09100.
* 2-Oxoglutarate => Succinyl-CoA. 2-Oxoglutarate + CoA + NAD+ <=> Succinyl-CoA + CO2 + NADH + H+ (R08549, EC 1.2.1.105). Catalysed by 2-oxoglutarate dehydrogenase E1 component: KPR0928_07760; dihydrolipoyl dehydrogenase: KPR0928_04235; 2-oxoglutarate dehydrogenase E2 component (dihydrolipoamide succinyltransferase): KPR0928_07765.
* 2-Oxoadipate => Glutaryl-CoA. 2-Oxoadipate + CoA + NAD+ <=> Glutaryl-CoA + CO2 + NADH + H+ (R01933, EC 1.2.1.-). Catalysed by dihydrolipoyl dehydrogenase: KPR0928_04235; 2-oxoglutarate dehydrogenase E2 component (dihydrolipoamide succinyltransferase): KPR0928_07765.
* 2-Oxoadipate <=> L-2-Aminoadipate. L-2-Aminoadipate + 2-Oxoglutarate <=> 2-Oxoadipate + L-Glutamate (R01939, EC 2.6.1.39). Catalysed by 2-aminoadipate transaminase: KPR0928_22140.
* (S)-2-Acetolactate => (R)-Acetoin. (S)-2-Acetolactate <=> (R)-Acetoin + CO2 (R02948, EC 4.1.1.5). Catalysed by acetolactate decarboxylase: KPR0928_14985.
* 3-Methyl-2-oxobutanoic acid => 2-Methylpropanoyl-CoA. 3-Methyl-2-oxobutanoic acid + CoA + NAD+ <=> 2-Methylpropanoyl-CoA + CO2 + NADH + H+ (R01210, EC 1.2.1.25). Catalysed by dihydrolipoyl dehydrogenase: KPR0928_04235.
* 2-Oxobutanoate <=> (S)-2-Aminobutanoate. (S)-2-Aminobutanoate + 2-Oxoglutarate <=> 2-Oxobutanoate + L-Glutamate (R10991, EC 2.6.1.42). Catalysed by branched-chain amino acid aminotransferase: KPR0928_00625.
* (S)-3-Methyl-2-oxopentanoic acid => (S)-2-Methylbutanoyl-CoA. (S)-3-Methyl-2-oxopentanoic acid + CoA + NAD+ <=> (S)-2-Methylbutanoyl-CoA + CO2 + NADH + H+ (R03171, EC 1.2.1.25). Catalysed by dihydrolipoyl dehydrogenase: KPR0928_04235.
* Oxaloacetate <=> L-Aspartate. L-Aspartate + 2-Oxoglutarate <=> Oxaloacetate + L-Glutamate (R00355, EC 2.6.1.1). Catalysed by aspartate aminotransferase: KPR0928_09100.
* alpha-Isopropylmalate => (2R,3S)-3-Isopropylmalate. (2R,3S)-3-Isopropylmalate <=> alpha-Isopropylmalate (R10170, EC 4.2.1.33). Catalysed by 3-isopropylmalate/(R)-2-methylmalate dehydratase large subunit: KPR0928_04025; 3-isopropylmalate/(R)-2-methylmalate dehydratase small subunit: leuD.
* (2R,3S)-3-Isopropylmalate => 4-Methyl-2-oxopentanoate. (2R,3S)-3-Isopropylmalate + NAD+ <=> 4-Methyl-2-oxopentanoate + CO2 + NADH + H+ (R10052, EC 1.1.1.85). Catalysed by 3-isopropylmalate dehydrogenase: KPR0928_04030.
* 4-Methyl-2-oxopentanoate <=> L-Leucine. L-Leucine + 2-Oxoglutarate <=> 4-Methyl-2-oxopentanoate + L-Glutamate (R01090, EC 2.6.1.42). Catalysed by branched-chain amino acid aminotransferase: KPR0928_00625.
* 4-Methyl-2-oxopentanoate => 3-Methylbutanoyl-CoA. 4-Methyl-2-oxopentanoate + CoA + NAD+ <=> 3-Methylbutanoyl-CoA + CO2 + NADH + H+ (R01651, EC 1.2.1.25). Catalysed by dihydrolipoyl dehydrogenase: KPR0928_04235.
* L-Alanine <=> Pyruvate. L-Alanine + Glyoxylate <=> Pyruvate + Glycine (R00369, EC 2.6.1.-). Catalysed by 2-aminoadipate transaminase: KPR0928_22140.
* 2-(2'-Methylthio)ethylmalic acid <=> 3-(2'-Methylthio)ethylmalic acid (R08620, EC 4.2.1.170). Catalysed by 3-isopropylmalate/(R)-2-methylmalate dehydratase large subunit: KPR0928_04025.
* Links 2-Oxo-5-methylthiopentanoic acid and Homomethionine. 2-Oxo-5-methylthiopentanoic acid + L-Amino acid <=> Homomethionine + 2-Oxo acid (R08622, EC 2.6.1.-). Catalysed by branched-chain amino acid aminotransferase: KPR0928_00625.
* 2-(3'-Methylthio)propylmalic acid <=> 3-(3'-Methylthio)propylmalic acid (R08624, EC 4.2.1.170). Catalysed by 3-isopropylmalate/(R)-2-methylmalate dehydratase large subunit: KPR0928_04025.
* Links 2-Oxo-6-methylthiohexanoic acid and Dihomomethionine. 2-Oxo-6-methylthiohexanoic acid + L-Amino acid <=> Dihomomethionine + 2-Oxo acid (R08626, EC 2.6.1.-). Catalysed by branched-chain amino acid aminotransferase: KPR0928_00625.
* 2-(4'-Methylthio)butylmalic acid <=> 3-(4'-Methylthio)butylmalic acid (R08628, EC 4.2.1.170). Catalysed by 3-isopropylmalate/(R)-2-methylmalate dehydratase large subunit: KPR0928_04025.
* 2-(5'-Methylthio)pentylmalic acid <=> 3-(5'-Methylthio)pentylmalic acid (R08634, EC 4.2.1.170). Catalysed by 3-isopropylmalate/(R)-2-methylmalate dehydratase large subunit: KPR0928_04025.
* 2-(6'-Methylthio)hexylmalic acid <=> 3-(6'-Methylthio)hexylmalic acid (R08641, EC 4.2.1.170). Catalysed by 3-isopropylmalate/(R)-2-methylmalate dehydratase large subunit: KPR0928_04025.
* 2-(7'-Methylthio)heptylmalic acid <=> 3-(7'-Methylthio)heptylmalic acid (R08645, EC 4.2.1.170). Catalysed by 3-isopropylmalate/(R)-2-methylmalate dehydratase large subunit: KPR0928_04025.

[Modules complete in this genome]
* Valine/isoleucine biosynthesis, pyruvate => valine / 2-oxobutanoate => isoleucine (M00019)
* Ornithine biosynthesis, glutamate => ornithine (M00028)
* Citrate cycle, first carbon oxidation, oxaloacetate => 2-oxoglutarate (M00010)
* Citrate cycle, second carbon oxidation, 2-oxoglutarate => oxaloacetate (M00011)
* Leucine biosynthesis, 2-oxoisovalerate => 2-oxoisocaproate (M00432)
* Pyruvate oxidation, pyruvate => acetyl-CoA (M00307)
